Pathway: Metabolic pathways - Staphylococcus aureus subsp. aureus COL (MRSA) (part 2 of 6)
KEGG pathway sac01100
Organism: Staphylococcus aureus subsp. aureus COL (MRSA) (Prokaryotes > Bacteria > Bacilli > Staphylococcus)
Projected from a reference pathway through KEGG orthologs, so not all of it need apply to this organism.

[Riboflavin biosynthesis, plants and bacteria, GTP => riboflavin/FMN/FAD (module M00125, complete in this genome)]
6) 5-Amino-6-(1-D-ribitylamino)uracil + L-3,4-Dihydroxybutan-2-one 4-phosphate <=> 6,7-Dimethyl-8-(D-ribityl)lumazine. 5-Amino-6-(1-D-ribitylamino)uracil + L-3,4-Dihydroxybutan-2-one 4-phosphate <=> 6,7-Dimethyl-8-(D-ribityl)lumazine + 2 H2O + Orthophosphate (R04457, EC 2.5.1.78). Catalysed by 6,7-dimethyl-8-ribityllumazine synthase: ribH (SACOL1817).
7) 6,7-Dimethyl-8-(D-ribityl)lumazine <=> Riboflavin. 2 6,7-Dimethyl-8-(D-ribityl)lumazine <=> Riboflavin + 5-Amino-6-(1-D-ribitylamino)uracil (R00066, EC 2.5.1.9). Catalysed by riboflavin synthase: ribE (SACOL1819).
8) Riboflavin <=> FMN. ATP + Riboflavin <=> ADP + FMN (R00549, EC 2.7.1.26). Catalysed by riboflavin kinase / FMN adenylyltransferase: ribF (SACOL1291).
9) FMN <=> FAD. ATP + FMN <=> Diphosphate + FAD (R00161, EC 2.7.7.2). Catalysed by riboflavin kinase / FMN adenylyltransferase: ribF.

[Gluconeogenesis, oxaloacetate => fructose-6P (module M00003, complete in this genome)]
1) Oxaloacetate <=> Phosphoenolpyruvate. ATP + Oxaloacetate <=> ADP + Phosphoenolpyruvate + CO2 (R00341, EC 4.1.1.49). Catalysed by phosphoenolpyruvate carboxykinase (ATP): pckA (SACOL1838).
2) Phosphoenolpyruvate <=> 2-Phospho-D-glycerate. Reaction R00658 (eno), as in step 9 of module M00001.
3) 2-Phospho-D-glycerate <=> 3-Phospho-D-glycerate. Reaction R01518 (SACOL0447, gpm, pgm), as in step 8 of module M00001.
4) 3-Phospho-D-glycerate <=> 3-Phospho-D-glyceroyl phosphate. Reaction R01512 (pgk), as in step 7 of module M00001.
5) 3-Phospho-D-glyceroyl phosphate <=> D-Glyceraldehyde 3-phosphate. Reaction R01061 (gapA1, gapA2), as in step 6 of module M00001. Alternatively: Reaction R01063 (gapA2), as in step 6 of module M00001.
6) D-Glyceraldehyde 3-phosphate <=> Glycerone phosphate. Reaction R01015 (tpiA), as in step 5 of module M00001.
7) Glycerone phosphate + D-Glyceraldehyde 3-phosphate <=> D-Fructose 1,6-bisphosphate. Reaction R01068 (fdaB, fbaA), as in step 4 of module M00001.
8) D-Fructose 1,6-bisphosphate <=> D-Fructose 6-phosphate. D-Fructose 1,6-bisphosphate + H2O <=> D-Fructose 6-phosphate + Orthophosphate (R00762, EC 3.1.3.11). Catalysed by fructose-1,6-bisphosphatase III: SACOL2527.

[Menaquinone biosynthesis, chorismate (+ polyprenyl-PP) => menaquinol (module M00116, complete in this genome)]
1) Chorismate <=> Isochorismate (R01717, EC 5.4.4.2). Catalysed by menaquinone-specific isochorismate synthase: SACOL1051.
2) Isochorismate <=> 2-Succinyl-5-enolpyruvyl-6-hydroxy-3-cyclohexene-1-carboxylate. Isochorismate + 2-Oxoglutarate <=> 2-Succinyl-5-enolpyruvyl-6-hydroxy-3-cyclohexene-1-carboxylate + CO2 (R08165, EC 2.2.1.9). Catalysed by 2-succinyl-5-enolpyruvyl-6-hydroxy-3-cyclohexene-1-carboxylate synthase: menD (SACOL1052).
3) 2-Succinyl-5-enolpyruvyl-6-hydroxy-3-cyclohexene-1-carboxylate <=> (1R,6R)-6-Hydroxy-2-succinylcyclohexa-2,4-diene-1-carboxylate. 2-Succinyl-5-enolpyruvyl-6-hydroxy-3-cyclohexene-1-carboxylate <=> (1R,6R)-6-Hydroxy-2-succinylcyclohexa-2,4-diene-1-carboxylate + Pyruvate (R08166, EC 4.2.99.20). Catalysed by 2-succinyl-6-hydroxy-2,4-cyclohexadiene-1-carboxylate synthase: SACOL1053.
4) (1R,6R)-6-Hydroxy-2-succinylcyclohexa-2,4-diene-1-carboxylate <=> 2-Succinylbenzoate. 2-Succinylbenzoate + H2O <=> (1R,6R)-6-Hydroxy-2-succinylcyclohexa-2,4-diene-1-carboxylate (R04031, EC 4.2.1.113). Catalysed by o-succinylbenzoate synthase: SACOL1843.
5) 2-Succinylbenzoate <=> 2-Succinylbenzoyl-CoA. ATP + 2-Succinylbenzoate + CoA <=> AMP + Diphosphate + 2-Succinylbenzoyl-CoA (R04030, EC 6.2.1.26). Catalysed by o-succinylbenzoate---CoA ligase: SACOL1844.
6) 2-Succinylbenzoyl-CoA <=> 1,4-Dihydroxy-2-naphthoyl-CoA. 2-Succinylbenzoyl-CoA <=> 1,4-Dihydroxy-2-naphthoyl-CoA + H2O (R07263, EC 4.1.3.36). Catalysed by naphthoate synthase: menB (SACOL1054).
7) 1,4-Dihydroxy-2-naphthoyl-CoA <=> 1,4-Dihydroxy-2-naphthoate. 1,4-Dihydroxy-2-naphthoyl-CoA + H2O <=> 1,4-Dihydroxy-2-naphthoate + CoA (R07262, EC 3.1.2.28). Catalysed by 1,4-dihydroxy-2-naphthoyl-CoA hydrolase: SACOL0947.
8) 1,4-Dihydroxy-2-naphthoate + all-trans-Polyprenyl diphosphate <=> Demethylmenaquinol. all-trans-Polyprenyl diphosphate + 1,4-Dihydroxy-2-naphthoate <=> Demethylmenaquinol + Diphosphate + CO2 (R10757, EC 2.5.1.74). Catalysed by 1,4-dihydroxy-2-naphthoate polyprenyltransferase: menA (SACOL1049).
9) Demethylmenaquinol <=> Menaquinol. Demethylmenaquinol + S-Adenosyl-L-methionine <=> Menaquinol + S-Adenosyl-L-homocysteine (R09736, EC 2.1.1.163). Catalysed by demethylmenaquinone methyltransferase / 2-methoxy-6-polyprenyl-1,4-benzoquinol methylase: SACOL1511.

[Heme biosynthesis, bacteria, glutamyl-tRNA => coproporphyrin III => heme (module M00926, complete in this genome)]
1) L-Glutamyl-tRNA(Glu) <=> (S)-4-Amino-5-oxopentanoate. L-Glutamyl-tRNA(Glu) + NADPH + H+ <=> (S)-4-Amino-5-oxopentanoate + tRNA(Glu) + NADP+ (R04109, EC 1.2.1.70). Catalysed by glutamyl-tRNA reductase: hemA (SACOL1719).
2) (S)-4-Amino-5-oxopentanoate <=> 5-Aminolevulinate. 5-Aminolevulinate <=> (S)-4-Amino-5-oxopentanoate (R02272, EC 5.4.3.8). Catalysed by glutamate-1-semialdehyde 2,1-aminomutase: hemL1 (SACOL1714), hemL2 (SACOL1922).
3) 5-Aminolevulinate <=> Porphobilinogen. 2 5-Aminolevulinate <=> Porphobilinogen + 2 H2O (R00036, EC 4.2.1.24). Catalysed by porphobilinogen synthase: hemB (SACOL1715).
4) Porphobilinogen <=> Hydroxymethylbilane. 4 Porphobilinogen + H2O <=> Hydroxymethylbilane + 4 Ammonia (R00084, EC 2.5.1.61). Catalysed by hydroxymethylbilane synthase: hemC (SACOL1717).
5) Hydroxymethylbilane <=> Uroporphyrinogen III. Hydroxymethylbilane <=> Uroporphyrinogen III + H2O (R03165, EC 4.2.1.75). Catalysed by uroporphyrinogen-III synthase: hemD (SACOL1716).
6) Uroporphyrinogen III <=> Coproporphyrinogen III. Uroporphyrinogen III <=> Coproporphyrinogen III + 4 CO2 (R03197, EC 4.1.1.37). Catalysed by uroporphyrinogen decarboxylase: hemE (SACOL1889).
7) Coproporphyrinogen III <=> Coproporphyrin III. Coproporphyrinogen III + 3 Oxygen <=> Coproporphyrin III + 3 Hydrogen peroxide (R04178, EC 1.3.3.15). Catalysed by protoporphyrinogen/coproporphyrinogen III oxidase: hemG (SACOL1887).
8) Coproporphyrin III <=> Fe-coproporphyrin III. Fe-coproporphyrin III + 2 H+ <=> Coproporphyrin III + Fe2+ (R11329, EC 4.99.1.9). Catalysed by protoporphyrin/coproporphyrin ferrochelatase: hemH (SACOL1888).
9) Fe-coproporphyrin III <=> Heme. Fe-coproporphyrin III + 2 Hydrogen peroxide <=> Heme + 2 CO2 + 4 H2O (R11522, EC 1.3.98.5). Catalysed by hydrogen peroxide-dependent heme synthase: SACOL0633.

[Deoxyribonucleotide biosynthesis, ADP/GDP/CDP/UDP => dATP/dGTP/dCTP/dUTP (module M00053, complete in this genome)]
1) ADP <=> dADP. dADP + Thioredoxin disulfide + H2O <=> Thioredoxin + ADP (R02017, EC 1.17.4.1). Catalysed by ribonucleoside-diphosphate reductase alpha chain: SACOL0792; ribonucleoside-diphosphate reductase beta chain: nrdF (SACOL0793).
2) dADP <=> dATP. ATP + dADP <=> ADP + dATP (R01137, EC 2.7.4.6). Catalysed by nucleoside-diphosphate kinase: SACOL1509.
3) New starting compound: GDP <=> dGDP. dGDP + Thioredoxin disulfide + H2O <=> GDP + Thioredoxin (R02019, EC 1.17.4.1). Catalysed by ribonucleoside-diphosphate reductase alpha chain: SACOL0792; ribonucleoside-diphosphate reductase beta chain: nrdF.
4) dGDP <=> dGTP. ATP + dGDP <=> ADP + dGTP (R01857, EC 2.7.4.6). Catalysed by nucleoside-diphosphate kinase: SACOL1509.
5) New starting compound: CDP <=> dCDP. dCDP + Thioredoxin disulfide + H2O <=> Thioredoxin + CDP (R02024, EC 1.17.4.1). Catalysed by ribonucleoside-diphosphate reductase alpha chain: SACOL0792; ribonucleoside-diphosphate reductase beta chain: nrdF.
6) dCDP <=> dCTP. ATP + dCDP <=> ADP + dCTP (R02326, EC 2.7.4.6). Catalysed by nucleoside-diphosphate kinase: SACOL1509.
7) New starting compound: UDP <=> dUDP. dUDP + Thioredoxin disulfide + H2O <=> Thioredoxin + UDP (R02018, EC 1.17.4.1). Catalysed by ribonucleoside-diphosphate reductase alpha chain: SACOL0792; ribonucleoside-diphosphate reductase beta chain: nrdF.
8) dUDP <=> dUTP. ATP + dUDP <=> ADP + dUTP (R02331, EC 2.7.4.6). Catalysed by nucleoside-diphosphate kinase: SACOL1509.

[PreQ1 biosynthesis, GTP => 7-Aminomethyl-7-deazaguanine (module M00988, complete in this genome)]
1) GTP <=> Formamidopyrimidine nucleoside triphosphate. Reaction R00428 (SACOL0613), as in step 1 of module M00126.
2) Formamidopyrimidine nucleoside triphosphate <=> 2,5-Diaminopyrimidine nucleoside triphosphate. Reaction R05046 (SACOL0613), as in step 2 of module M00126.
3) 2,5-Diaminopyrimidine nucleoside triphosphate <=> 2,5-Diamino-6-(5'-triphosphoryl-3',4'-trihydroxy-2'-oxopentyl)-amino-4-oxopyrimidine. Reaction R05048 (SACOL0613), as in step 3 of module M00126.
4) 2,5-Diamino-6-(5'-triphosphoryl-3',4'-trihydroxy-2'-oxopentyl)-amino-4-oxopyrimidine <=> 7,8-Dihydroneopterin 3'-triphosphate. Reaction R04639 (SACOL0613), as in step 4 of module M00126.
5) 7,8-Dihydroneopterin 3'-triphosphate <=> 6-Carboxy-5,6,7,8-tetrahydropterin. 7,8-Dihydroneopterin 3'-triphosphate + H2O <=> 6-Carboxy-5,6,7,8-tetrahydropterin + Acetaldehyde + Triphosphate (R09959, EC 4.1.2.50). Catalysed by 6-pyruvoyltetrahydropterin/6-carboxytetrahydropterin synthase: SACOL0771.
6) 6-Carboxy-5,6,7,8-tetrahydropterin <=> 7-Carboxy-7-carbaguanine. 6-Carboxy-5,6,7,8-tetrahydropterin <=> 7-Carboxy-7-carbaguanine + Ammonia (R10002, EC 4.3.99.3). Catalysed by 7-carboxy-7-deazaguanine synthase: SACOL0770.
7) 7-Carboxy-7-carbaguanine <=> 7-Cyano-7-carbaguanine. 2 ATP + Ammonia + 7-Carboxy-7-carbaguanine <=> 2 AMP + 2 Diphosphate + 7-Cyano-7-carbaguanine (R09978, EC 6.3.4.20). Catalysed by 7-cyano-7-deazaguanine synthase: SACOL0772.
8) 7-Cyano-7-carbaguanine <=> 7-Aminomethyl-7-carbaguanine. 7-Aminomethyl-7-carbaguanine + 2 NADP+ <=> 7-Cyano-7-carbaguanine + 2 NADPH + 2 H+ (R07605, EC 1.7.1.13). Catalysed by 7-cyano-7-deazaguanine reductase: SACOL0789.

[Shikimate pathway, phosphoenolpyruvate + erythrose-4P => chorismate (module M00022, complete in this genome)]
1) Phosphoenolpyruvate + D-Erythrose 4-phosphate <=> 2-Dehydro-3-deoxy-D-arabino-heptonate 7-phosphate. Phosphoenolpyruvate + D-Erythrose 4-phosphate + H2O <=> 2-Dehydro-3-deoxy-D-arabino-heptonate 7-phosphate + Orthophosphate (R01826, EC 2.5.1.54). Catalysed by 3-deoxy-7-phosphoheptulonate synthase / chorismate mutase: SACOL1787.
2) 2-Dehydro-3-deoxy-D-arabino-heptonate 7-phosphate <=> 3-Dehydroquinate. 2-Dehydro-3-deoxy-D-arabino-heptonate 7-phosphate <=> 3-Dehydroquinate + Orthophosphate (R03083, EC 4.2.3.4). Catalysed by 3-dehydroquinate synthase: aroB (SACOL1505).
3) 3-Dehydroquinate <=> 3-Dehydroshikimate. 3-Dehydroquinate <=> 3-Dehydroshikimate + H2O (R03084, EC 4.2.1.10). Catalysed by 3-dehydroquinate dehydratase I: aroD (SACOL0873).
4) 3-Dehydroshikimate <=> Shikimate. Shikimate + NADP+ <=> 3-Dehydroshikimate + NADPH + H+ (R02413, EC 1.1.1.25). Catalysed by shikimate dehydrogenase: aroE (SACOL1652).
5) Shikimate <=> Shikimate 3-phosphate. ATP + Shikimate <=> ADP + Shikimate 3-phosphate (R02412, EC 2.7.1.71). Catalysed by shikimate kinase: aroK (SACOL1596).
6) Shikimate 3-phosphate <=> 5-O-(1-Carboxyvinyl)-3-phosphoshikimate. Phosphoenolpyruvate + Shikimate 3-phosphate <=> Orthophosphate + 5-O-(1-Carboxyvinyl)-3-phosphoshikimate (R03460, EC 2.5.1.19). Catalysed by 3-phosphoshikimate 1-carboxyvinyltransferase: aroA (SACOL1504).
7) 5-O-(1-Carboxyvinyl)-3-phosphoshikimate <=> Chorismate. 5-O-(1-Carboxyvinyl)-3-phosphoshikimate <=> Chorismate + Orthophosphate (R01714, EC 4.2.3.5). Catalysed by chorismate synthase: aroC (SACOL1506).

[Staphyloferrin B biosynthesis, L-serine => staphyloferrin B (module M00875, complete in this genome)]
1) L-Serine <=> O-Phospho-L-serine. ATP + L-Serine <=> ADP + O-Phospho-L-serine (R12344, EC 2.7.1.225). Catalysed by L-serine kinase (ATP) / ParB family transcriptional regulator, heme-responsive regulator: SACOL0108.
2) O-Phospho-L-serine <=> N-[(2S)-2-Amino-2-carboxyethyl]-L-glutamate. O-Phospho-L-serine + L-Glutamate <=> N-[(2S)-2-Amino-2-carboxyethyl]-L-glutamate + Orthophosphate (R11705, EC 2.5.1.140). Catalysed by N-(2-amino-2-carboxyethyl)-L-glutamate synthase: SACOL0100.
3) N-[(2S)-2-Amino-2-carboxyethyl]-L-glutamate <=> L-2,3-Diaminopropanoate. N-[(2S)-2-Amino-2-carboxyethyl]-L-glutamate + NAD+ + H2O <=> 2-Oxoglutarate + L-2,3-Diaminopropanoate + NADH + H+ (R11655, EC 1.5.1.51). Catalysed by N-[(2S)-2-amino-2-carboxyethyl]-L-glutamate dehydrogenase: SACOL0101.
4) L-2,3-Diaminopropanoate + Citrate <=> 2-[(L-Alanin-3-ylcarbamoyl)methyl]-2-hydroxybutanedioate. ATP + L-2,3-Diaminopropanoate + Citrate <=> AMP + Diphosphate + 2-[(L-Alanin-3-ylcarbamoyl)methyl]-2-hydroxybutanedioate (R12308, EC 6.3.2.54). Catalysed by L-2,3-diaminopropanoate---citrate ligase: SACOL0104.
5) 2-[(L-Alanin-3-ylcarbamoyl)methyl]-2-hydroxybutanedioate <=> 2-[(2-Aminoethylcarbamoyl)methyl]-2-hydroxybutanedioate. 2-[(L-Alanin-3-ylcarbamoyl)methyl]-2-hydroxybutanedioate <=> 2-[(2-Aminoethylcarbamoyl)methyl]-2-hydroxybutanedioate + CO2 (R12309, EC 4.1.1.117). Catalysed by 2-[(L-alanin-3-ylcarbamoyl)methyl]-2-hydroxybutanedioate decarboxylase: SACOL0107.
6) 2-[(2-Aminoethylcarbamoyl)methyl]-2-hydroxybutanedioate <=> 2-[(L-Alanin-3-ylcarbamoyl)methyl]-3-(2-aminoethylcarbamoyl)-2-hydroxypropanoate. ATP + 2-[(2-Aminoethylcarbamoyl)methyl]-2-hydroxybutanedioate + L-2,3-Diaminopropanoate <=> AMP + Diphosphate + 2-[(L-Alanin-3-ylcarbamoyl)methyl]-3-(2-aminoethylcarbamoyl)-2-hydroxypropanoate (R12311, EC 6.3.2.55). Catalysed by 2-[(L-alanin-3-ylcarbamoyl)methyl]-3-(2-aminoethylcarbamoyl)-2-hydroxypropanoate/diaminobutyryl-citryl-ethanolamine synthase: SACOL0105.
7) 2-[(L-Alanin-3-ylcarbamoyl)methyl]-3-(2-aminoethylcarbamoyl)-2-hydroxypropanoate <=> Staphyloferrin B. ATP + 2-[(L-Alanin-3-ylcarbamoyl)methyl]-3-(2-aminoethylcarbamoyl)-2-hydroxypropanoate + 2-Oxoglutarate <=> AMP + Diphosphate + Staphyloferrin B (R12312, EC 6.3.2.56). Catalysed by staphyloferrin B/achromobactin synthase: SACOL0102.

[UDP-MurNAc biosynthesis, Fru-6P => UDP-MurNAc (module M00995, complete in this genome)]
1) D-Fructose 6-phosphate <=> D-Glucosamine 6-phosphate. L-Glutamine + D-Fructose 6-phosphate <=> L-Glutamate + D-Glucosamine 6-phosphate (R00768, EC 2.6.1.16). Catalysed by glutamine---fructose-6-phosphate transaminase (isomerizing): glmS (SACOL2145).
2) D-Glucosamine 6-phosphate <=> alpha-D-Glucosamine 1-phosphate. alpha-D-Glucosamine 1-phosphate <=> D-Glucosamine 6-phosphate (R02060, EC 5.4.2.10). Catalysed by phosphoglucosamine mutase: glmM (SACOL2151).
3) alpha-D-Glucosamine 1-phosphate <=> N-Acetyl-alpha-D-glucosamine 1-phosphate. Acetyl-CoA + alpha-D-Glucosamine 1-phosphate <=> CoA + N-Acetyl-alpha-D-glucosamine 1-phosphate (R05332, EC 2.3.1.157). Catalysed by bifunctional UDP-N-acetylglucosamine pyrophosphorylase / glucosamine-1-phosphate N-acetyltransferase: glmU (SACOL0543).
4) N-Acetyl-alpha-D-glucosamine 1-phosphate <=> UDP-N-acetyl-alpha-D-glucosamine. UTP + N-Acetyl-alpha-D-glucosamine 1-phosphate <=> Diphosphate + UDP-N-acetyl-alpha-D-glucosamine (R00416, EC 2.7.7.23). Catalysed by bifunctional UDP-N-acetylglucosamine pyrophosphorylase / glucosamine-1-phosphate N-acetyltransferase: glmU.
5) UDP-N-acetyl-alpha-D-glucosamine <=> UDP-N-acetyl-3-(1-carboxyvinyl)-D-glucosamine. Phosphoenolpyruvate + UDP-N-acetyl-alpha-D-glucosamine <=> UDP-N-acetyl-3-(1-carboxyvinyl)-D-glucosamine + Orthophosphate (R00660, EC 2.5.1.7). Catalysed by UDP-N-acetylglucosamine 1-carboxyvinyltransferase: murAA (SACOL2092), murAB (SACOL2116).
6) UDP-N-acetyl-3-(1-carboxyvinyl)-D-glucosamine <=> UDP-N-acetylmuramate. UDP-N-acetylmuramate + NAD+ <=> UDP-N-acetyl-3-(1-carboxyvinyl)-D-glucosamine + NADH + H+ (R03191, EC 1.3.1.98). Catalysed by UDP-N-acetylmuramate dehydrogenase: murB (SACOL0801). Alternatively: UDP-N-acetylmuramate + NADP+ <=> UDP-N-acetyl-3-(1-carboxyvinyl)-D-glucosamine + NADPH + H+ (R03192, EC 1.3.1.98). Catalysed by UDP-N-acetylmuramate dehydrogenase: murB.

[Tryptophan biosynthesis, chorismate => tryptophan (module M00023, complete in this genome)]
1) Chorismate <=> Anthranilate. Chorismate + Ammonia <=> Anthranilate + Pyruvate + H2O (R00985, EC 4.1.3.27). Catalysed by anthranilate synthase component I: trpE (SACOL1403); anthranilate synthase component II: trpG (SACOL1404). Alternatively: Chorismate + L-Glutamine <=> Anthranilate + Pyruvate + L-Glutamate (R00986, EC 4.1.3.27). Catalysed by anthranilate synthase component I: trpE; anthranilate synthase component II: trpG.
2) Anthranilate <=> N-(5-Phospho-D-ribosyl)anthranilate. N-(5-Phospho-D-ribosyl)anthranilate + Diphosphate <=> Anthranilate + 5-Phospho-alpha-D-ribose 1-diphosphate (R01073, EC 2.4.2.18). Catalysed by anthranilate phosphoribosyltransferase: trpD (SACOL1405).
3) N-(5-Phospho-D-ribosyl)anthranilate <=> 1-(2-Carboxyphenylamino)-1-deoxy-D-ribulose 5-phosphate (R03509, EC 5.3.1.24). Catalysed by phosphoribosylanthranilate isomerase: trpF (SACOL1407).
4) 1-(2-Carboxyphenylamino)-1-deoxy-D-ribulose 5-phosphate <=> Indoleglycerol phosphate. 1-(2-Carboxyphenylamino)-1-deoxy-D-ribulose 5-phosphate <=> Indoleglycerol phosphate + CO2 + H2O (R03508, EC 4.1.1.48). Catalysed by indole-3-glycerol phosphate synthase: trpC (SACOL1406).
5) Indoleglycerol phosphate <=> L-Tryptophan. L-Serine + Indoleglycerol phosphate <=> L-Tryptophan + D-Glyceraldehyde 3-phosphate + H2O (R02722, EC 4.2.1.20). Catalysed by tryptophan synthase alpha chain: trpA (SACOL1409); tryptophan synthase beta chain: trpB (SACOL1408).

[Pyrimidine deoxyribonucleotide biosynthesis, UDP => dTTP (module M00938, complete in this genome)]
1) UDP <=> dUDP. Reaction R02018 (SACOL0792, nrdF), as in step 7 of module M00053.
2) dUDP <=> dUTP. Reaction R02331 (SACOL1509), as in step 8 of module M00053.
3) dUTP <=> dUMP. dUTP + H2O <=> dUMP + Diphosphate (R02100, EC 3.6.1.23). Catalysed by dUTP diphosphatase: dut (SACOL0357).
4) dUMP <=> dTMP. dUMP + 5,10-Methylenetetrahydrofolate <=> Dihydrofolate + dTMP (R02101, EC 2.1.1.45). Catalysed by thymidylate synthase: thyA (SACOL1462).
5) dTMP <=> dTDP. ATP + dTMP <=> ADP + dTDP (R02094, EC 2.7.4.9). Catalysed by dTMP kinase: tmk (SACOL0524).
6) dTDP <=> dTTP. ATP + dTDP <=> ADP + dTTP (R02093, EC 2.7.4.6). Catalysed by nucleoside-diphosphate kinase: SACOL1509.

[Guanine ribonucleotide biosynthesis, IMP => GDP,GTP (module M00050, complete in this genome)]
1) IMP <=> Xanthosine 5'-phosphate. IMP + NAD+ + H2O <=> Xanthosine 5'-phosphate + NADH + H+ (R01130, EC 1.1.1.205). Catalysed by IMP dehydrogenase: guaB (SACOL0460).
2) Xanthosine 5'-phosphate <=> GMP. ATP + Xanthosine 5'-phosphate + Ammonia <=> AMP + Diphosphate + GMP (R01230, EC 6.3.5.2). Catalysed by GMP synthase (glutamine-hydrolysing): guaA (SACOL0461). Alternatively: ATP + Xanthosine 5'-phosphate + L-Glutamine + H2O <=> AMP + Diphosphate + GMP + L-Glutamate (R01231, EC 6.3.5.2). Catalysed by GMP synthase (glutamine-hydrolysing): guaA.
3) GMP <=> GDP. ATP + GMP <=> ADP + GDP (R00332, EC 2.7.4.8). Catalysed by guanylate kinase: gmk (SACOL1221).
4) GDP <=> GTP. ATP + GDP <=> ADP + GTP (R00330, EC 2.7.4.6). Catalysed by nucleoside-diphosphate kinase: SACOL1509.

[Pyrimidine ribonucleotide biosynthesis, UMP => UDP/UTP,CDP/CTP (module M00052, complete in this genome)]
1) UMP <=> UDP. ATP + UMP <=> ADP + UDP (R00158, EC 2.7.4.22). Catalysed by uridylate kinase: pyrH (SACOL1277).
2) UDP <=> UTP. ATP + UDP <=> ADP + UTP (R00156, EC 2.7.4.6). Catalysed by nucleoside-diphosphate kinase: SACOL1509.
3) UTP <=> CTP. ATP + UTP + Ammonia <=> ADP + Orthophosphate + CTP (R00571, EC 6.3.4.2). Catalysed by CTP synthase: pyrG (SACOL2119). Alternatively: ATP + UTP + L-Glutamine + H2O <=> ADP + Orthophosphate + CTP + L-Glutamate (R00573, EC 6.3.4.2). Catalysed by CTP synthase: pyrG.
4) CTP <=> CDP. ATP + CDP <=> ADP + CTP (R00570, EC 2.7.4.6). Catalysed by nucleoside-diphosphate kinase: SACOL1509.

[Pantothenate biosynthesis, valine/L-aspartate => pantothenate (module M00119, complete in this genome)]
1) L-Valine <=> 3-Methyl-2-oxobutanoic acid. Reaction R01214 (ilvE), as in step 5 of module M00019.
2) 3-Methyl-2-oxobutanoic acid <=> 2-Dehydropantoate. 5,10-Methylenetetrahydrofolate + 3-Methyl-2-oxobutanoic acid + H2O <=> Tetrahydrofolate + 2-Dehydropantoate (R01226, EC 2.1.2.11). Catalysed by 3-methyl-2-oxobutanoate hydroxymethyltransferase: panB (SACOL2615).
3) 2-Dehydropantoate <=> (R)-Pantoate. (R)-Pantoate + NADP+ <=> 2-Dehydropantoate + NADPH + H+ (R02472, EC 1.1.1.169). Catalysed by 2-dehydropantoate 2-reductase: SACOL2448, SACOL2616.
4) New starting compound: L-Aspartate <=> beta-Alanine. L-Aspartate <=> beta-Alanine + CO2 (R00489, EC 4.1.1.11). Catalysed by aspartate 1-decarboxylase: panD (SACOL2613).
5) (R)-Pantoate + beta-Alanine <=> Pantothenate. ATP + (R)-Pantoate + beta-Alanine <=> AMP + Diphosphate + Pantothenate (R02473, EC 6.3.2.1). Catalysed by pantoate--beta-alanine ligase: panC (SACOL2614).

[Coenzyme A biosynthesis, pantothenate => CoA (module M00120, complete in this genome)]
1) Pantothenate <=> D-4'-Phosphopantothenate. ATP + Pantothenate <=> ADP + D-4'-Phosphopantothenate (R03018, EC 2.7.1.33). Catalysed by type II pantothenate kinase: SACOL2122.
2) D-4'-Phosphopantothenate <=> (R)-4'-Phosphopantothenoyl-L-cysteine. CTP + D-4'-Phosphopantothenate + L-Cysteine <=> CMP + Diphosphate + (R)-4'-Phosphopantothenoyl-L-cysteine (R04231, EC 6.3.2.5). Catalysed by phosphopantothenoylcysteine decarboxylase / phosphopantothenate---cysteine ligase: coaBC (SACOL1223).
3) (R)-4'-Phosphopantothenoyl-L-cysteine <=> Pantetheine 4'-phosphate. (R)-4'-Phosphopantothenoyl-L-cysteine <=> Pantetheine 4'-phosphate + CO2 (R03269, EC 4.1.1.36). Catalysed by phosphopantothenoylcysteine decarboxylase / phosphopantothenate---cysteine ligase: coaBC.
4) Pantetheine 4'-phosphate <=> Dephospho-CoA. ATP + Pantetheine 4'-phosphate <=> Diphosphate + Dephospho-CoA (R03035, EC 2.7.7.3). Catalysed by pantetheine-phosphate adenylyltransferase: kdtB (SACOL1134).
5) Dephospho-CoA <=> CoA. ATP + Dephospho-CoA <=> ADP + CoA (R00130, EC 2.7.1.24). Catalysed by dephospho-CoA kinase: coaE (SACOL1735).

[Biotin biosynthesis, pimeloyl-ACP/CoA => biotin (module M00123, complete in this genome)]
1) Pimeloyl-[acyl-carrier protein] <=> 8-Amino-7-oxononanoate. Pimeloyl-[acyl-carrier protein] + L-Alanine <=> 8-Amino-7-oxononanoate + Acyl-carrier protein + CO2 (R10124, EC 2.3.1.47). Catalysed by 8-amino-7-oxononanoate synthase: SACOL2425.
2) New starting compound: Pimeloyl-CoA <=> 8-Amino-7-oxononanoate. Pimeloyl-CoA + L-Alanine <=> 8-Amino-7-oxononanoate + CoA + CO2 (R03210, EC 2.3.1.47). Catalysed by 8-amino-7-oxononanoate synthase: SACOL2425.
3) 8-Amino-7-oxononanoate <=> 7,8-Diaminononanoate. S-Adenosyl-L-methionine + 8-Amino-7-oxononanoate <=> S-Adenosyl-4-methylthio-2-oxobutanoate + 7,8-Diaminononanoate (R03231, EC 2.6.1.62). Catalysed by adenosylmethionine---8-amino-7-oxononanoate aminotransferase: bioA (SACOL2427).
4) 7,8-Diaminononanoate <=> Dethiobiotin. ATP + 7,8-Diaminononanoate + CO2 <=> ADP + Orthophosphate + Dethiobiotin (R03182, EC 6.3.3.3). Catalysed by dethiobiotin synthetase: bioD (SACOL2428).
5) Dethiobiotin <=> Biotin. Dethiobiotin + Sulfur donor + 2 S-Adenosyl-L-methionine + 2 e- + 2 H+ <=> Biotin + 2 L-Methionine + 2 5'-Deoxyadenosine (R01078, EC 2.8.1.6). Catalysed by biotin synthase: bioB (SACOL2426).

[Molybdenum cofactor biosynthesis, GTP => molybdenum cofactor (module M00880, complete in this genome)]
1) GTP <=> (8S)-3',8-Cyclo-7,8-dihydroguanosine 5'-triphosphate. GTP + S-Adenosyl-L-methionine + Reduced acceptor <=> (8S)-3',8-Cyclo-7,8-dihydroguanosine 5'-triphosphate + 5'-Deoxyadenosine + L-Methionine + Acceptor (R09394, EC 4.1.99.22). Catalysed by GTP 3',8-cyclase: moaA (SACOL2261).
2) (8S)-3',8-Cyclo-7,8-dihydroguanosine 5'-triphosphate <=> Precursor Z. (8S)-3',8-Cyclo-7,8-dihydroguanosine 5'-triphosphate + H2O <=> Precursor Z + Diphosphate (R11372, EC 4.6.1.17). Catalysed by cyclic pyranopterin monophosphate synthase: moaC (SACOL2267).
3) Precursor Z <=> Molybdopterin. Precursor Z + 2 Thiocarboxy-[sulfur-carrier protein] <=> Molybdopterin + 2 Sulfur-carrier protein (R09395, EC 2.8.1.12). Catalysed by molybdopterin synthase catalytic subunit: moaE (SACOL2264).
4) Molybdopterin <=> Adenylated molybdopterin. ATP + Molybdopterin <=> Diphosphate + Adenylated molybdopterin (R09726, EC 2.7.7.75). Catalysed by molybdopterin adenylyltransferase: moaB (SACOL2268).
5) Adenylated molybdopterin <=> Molybdoenzyme molybdenum cofactor. Adenylated molybdopterin + Molybdate <=> Molybdoenzyme molybdenum cofactor + AMP + H2O (R09735, EC 2.10.1.1). Catalysed by molybdopterin molybdotransferase: SACOL2266.

[Staphyloxanthin biosynthesis, bacteria, farnesyl-PP => staphyloxanthin (module M01038, complete in this genome)]
1) trans,trans-Farnesyl diphosphate <=> Presqualene diphosphate. 2 trans,trans-Farnesyl diphosphate <=> Diphosphate + Presqualene diphosphate (R00702, EC 2.5.1.96). Catalysed by 4,4'-diapophytoene synthase: crtM (SACOL2577).
2) Presqualene diphosphate <=> 4,4'-Diapophytoene. Presqualene diphosphate <=> 4,4'-Diapophytoene + Diphosphate (R09793, EC 2.5.1.96). Catalysed by 4,4'-diapophytoene synthase: crtM.
3) 4,4'-Diapophytoene <=> 4,4'-Diaponeurosporene. 4,4'-Diapophytoene + 3 FAD <=> 4,4'-Diaponeurosporene + 3 FADH2 (R07653, EC 1.3.8.2). Catalysed by 4,4'-diapophytoene desaturase: crtN (SACOL2576).
4) 4,4'-Diaponeurosporene <=> 4,4'-Diaponeurosporen-4-al. 4,4'-Diaponeurosporene + 2 Reduced acceptor + 2 Oxygen <=> 4,4'-Diaponeurosporen-4-al + 2 Acceptor + 3 H2O (R09727, EC 1.14.99.44). Catalysed by diapolycopene oxygenase: SACOL2579.
5) 4,4'-Diaponeurosporen-4-al <=> 4,4'-Diaponeurosporenic acid. 4,4'-Diaponeurosporen-4-al + Reduced acceptor + Oxygen <=> 4,4'-Diaponeurosporenic acid + Acceptor + H2O (R09728, EC 1.2.99.-). Catalysed by 4,4'-diapolycopenoate synthase / 4,4'-diaponeurosporenal dehydrogenase: aldA2 (SACOL1984); diapolycopene oxygenase: SACOL2579.
6) 4,4'-Diaponeurosporenic acid <=> Glucosyl-4,4'-diaponeurosporenoate (R07655, EC 2.4.1.-). Catalysed by 4,4'-diaponeurosporenoate glycosyltransferase: SACOL2578.
7) Glucosyl-4,4'-diaponeurosporenoate <=> Staphyloxanthin (R07656, EC 2.3.1.-). Catalysed by glycosyl-4,4'-diaponeurosporenoate acyltransferase: SACOL2580.

[Adenine ribonucleotide biosynthesis, IMP => ADP,ATP (module M00049, complete in this genome)]
1) IMP <=> N6-(1,2-Dicarboxyethyl)-AMP. GTP + IMP + L-Aspartate <=> GDP + Orthophosphate + N6-(1,2-Dicarboxyethyl)-AMP (R01135, EC 6.3.4.4). Catalysed by adenylosuccinate synthase: purA (SACOL0018).
2) N6-(1,2-Dicarboxyethyl)-AMP <=> AMP. N6-(1,2-Dicarboxyethyl)-AMP <=> Fumarate + AMP (R01083, EC 4.3.2.2). Catalysed by adenylosuccinate lyase: purB.
3) AMP <=> ADP. ATP + AMP <=> 2 ADP (R00127, EC 2.7.4.3). Catalysed by adenylate kinase: adk (SACOL2218).
4) ADP <=> ATP. ATP + NDP <=> ADP + Nucleoside triphosphate (R00331, EC 2.7.4.6). Catalysed by nucleoside-diphosphate kinase: SACOL1509.

[C1-unit interconversion, prokaryotes (module M00140, complete in this genome)]
1) Tetrahydrofolate <=> 5,10-Methylenetetrahydrofolate. 5,10-Methylenetetrahydrofolate + Glycine + H2O <=> Tetrahydrofolate + L-Serine (R00945, EC 2.1.2.1). Catalysed by glycine hydroxymethyltransferase: glyA (SACOL2105).
2) 5,10-Methylenetetrahydrofolate <=> 5,10-Methenyltetrahydrofolate. 5,10-Methylenetetrahydrofolate + NADP+ <=> 5,10-Methenyltetrahydrofolate + NADPH (R01220, EC 1.5.1.5). Catalysed by methylenetetrahydrofolate dehydrogenase (NADP+) / methenyltetrahydrofolate cyclohydrolase: folD (SACOL1072).
3) 5,10-Methenyltetrahydrofolate <=> 10-Formyltetrahydrofolate. 5,10-Methenyltetrahydrofolate + H2O <=> 10-Formyltetrahydrofolate + H+ (R01655, EC 3.5.4.9). Catalysed by methylenetetrahydrofolate dehydrogenase (NADP+) / methenyltetrahydrofolate cyclohydrolase: folD.
4) 10-Formyltetrahydrofolate <=> Tetrahydrofolate. Tetrahydrofolate + Formate + ATP <=> ADP + Orthophosphate + 10-Formyltetrahydrofolate (R00943, EC 6.3.4.3). Catalysed by formate--tetrahydrofolate ligase: fhs (SACOL1782).

[Formaldehyde assimilation, ribulose monophosphate pathway (module M00345, complete in this genome)]
1) D-Ribulose 5-phosphate + Formaldehyde <=> D-arabino-Hex-3-ulose 6-phosphate (R05338, EC 4.1.2.43). Catalysed by 3-hexulose-6-phosphate synthase: SACOL0617.
2) D-arabino-Hex-3-ulose 6-phosphate <=> D-Fructose 6-phosphate (R05339, EC 5.3.1.27). Catalysed by 6-phospho-3-hexuloisomerase: SACOL0618.
3) D-Fructose 6-phosphate <=> D-Fructose 1,6-bisphosphate. Reaction R00756 (pfkA), as in step 3 of module M00001.
4) D-Fructose 1,6-bisphosphate <=> D-Glyceraldehyde 3-phosphate. Reaction R01068 (fdaB, fbaA), as in step 4 of module M00001.

[Histidine degradation, histidine => N-formiminoglutamate => glutamate (module M00045, complete in this genome)]
1) L-Histidine <=> Urocanate. L-Histidine <=> Urocanate + Ammonia (R01168, EC 4.3.1.3). Catalysed by histidine ammonia-lyase: hutH (SACOL0008).
2) Urocanate <=> 4-Imidazolone-5-propanoate. 4-Imidazolone-5-propanoate <=> Urocanate + H2O (R02914, EC 4.2.1.49). Catalysed by urocanate hydratase: hutU (SACOL2324).
3) 4-Imidazolone-5-propanoate <=> N-Formimino-L-glutamate. 4-Imidazolone-5-propanoate + H2O <=> N-Formimino-L-glutamate (R02288, EC 3.5.2.7). Catalysed by imidazolonepropionase: hutI (SACOL2323).
4) N-Formimino-L-glutamate <=> N-Formyl-L-glutamate. Reaction R02286. No gene is listed for this step.
5) N-Formyl-L-glutamate <=> L-Glutamate. Reaction R00525. No gene is listed for this step.
- Alternative to steps 4-5: N-Formimino-L-glutamate <=> L-Glutamate. N-Formimino-L-glutamate + H2O <=> L-Glutamate + Formamide (R02285, EC 3.5.3.8). Catalysed by formiminoglutamase: hutG (SACOL2327).

[Glycine cleavage system (module M00621, complete in this genome)]
1) Glycine + Lipoylprotein <=> [Protein]-S8-aminomethyldihydrolipoyllysine + CO2 (R03425, EC 1.4.4.2). Catalysed by glycine cleavage system P protein (glycine dehydrogenase) subunit 1: SACOL1594; glycine cleavage system P protein (glycine dehydrogenase) subunit 2: SACOL1593.
2) [Protein]-S8-aminomethyldihydrolipoyllysine + Tetrahydrofolate <=> Dihydrolipoylprotein + 5,10-Methylenetetrahydrofolate + Ammonia (R04125, EC 2.1.2.10). Catalysed by glycine cleavage system T protein (aminomethyltransferase): gcvT (SACOL1595).
3) Dihydrolipoylprotein <=> Lipoylprotein. Dihydrolipoylprotein + NAD+ <=> Lipoylprotein + NADH + H+ (R03815, EC 1.8.1.4). Catalysed by dihydrolipoyl dehydrogenase: pdhD, lpdA.
4) From the substrate of step 2: Glycine + Tetrahydrofolate <=> Ammonia + 5,10-Methylenetetrahydrofolate. Glycine + Tetrahydrofolate + NAD+ <=> 5,10-Methylenetetrahydrofolate + Ammonia + CO2 + NADH + H+ (R01221, EC 1.4.1.27). Catalysed by glycine cleavage system P protein (glycine dehydrogenase) subunit 1: SACOL1594; glycine cleavage system P protein (glycine dehydrogenase) subunit 2: SACOL1593; dihydrolipoyl dehydrogenase: pdhD, lpdA; glycine cleavage system T protein (aminomethyltransferase): gcvT; glycine cleavage system H protein: gcvH (SACOL0877).

[Leucine biosynthesis, 2-oxoisovalerate => 2-oxoisocaproate (module M00432, complete in this genome)]
1) 3-Methyl-2-oxobutanoic acid + Acetyl-CoA <=> alpha-Isopropylmalate. alpha-Isopropylmalate + CoA <=> Acetyl-CoA + 3-Methyl-2-oxobutanoic acid + H2O (R01213, EC 2.3.3.13). Catalysed by 2-isopropylmalate synthase: SACOL0981, leuA (SACOL2046).
2) alpha-Isopropylmalate => (2R,3S)-3-Isopropylmalate. alpha-Isopropylmalate <=> 2-Isopropylmaleate + H2O (R03968, EC 4.2.1.33). Catalysed by 3-isopropylmalate/(R)-2-methylmalate dehydratase large subunit: leuC (SACOL2048); 3-isopropylmalate/(R)-2-methylmalate dehydratase small subunit: leuD (SACOL2049). Then: (2R,3S)-3-Isopropylmalate <=> 2-Isopropylmaleate + H2O (R04001, EC 4.2.1.33). Catalysed by 3-isopropylmalate/(R)-2-methylmalate dehydratase large subunit: leuC; 3-isopropylmalate/(R)-2-methylmalate dehydratase small subunit: leuD.
3) (2R,3S)-3-Isopropylmalate <=> 4-Methyl-2-oxopentanoate. (2R,3S)-3-Isopropylmalate + NAD+ <=> (2S)-2-Isopropyl-3-oxosuccinate + NADH + H+ (R04426, EC 1.1.1.85). Catalysed by 3-isopropylmalate dehydrogenase: leuB (SACOL2047). Then: 4-Methyl-2-oxopentanoate + CO2 <=> (2S)-2-Isopropyl-3-oxosuccinate (R01652). Non-enzymatic.
